One subsystem of output_pathwaytools_UTI89 (PaulineGHG/aucomana), a genome-scale metabolic model of an organism or community that the file does not name: 4 reactions and 6 genes.

1. hypothetical protein
   β-D-fructofuranose + ATP => H+ + β-D-fructofuranose 6-phosphate + ADP  (cytosol)
   Genes: (UTI89_C3698) or (UTI89_C3691)

2. glucose-6-phosphate isomerase
   D-glucopyranose 6-phosphate <=> β-D-fructofuranose 6-phosphate  (cytosol)
   Genes: UTI89_C4593

3. putative UTP--glucose-1-phosphate uridylyltransferase
   α-D-glucopyranose 1-phosphate + H+ + UTP <=> UDP-α-D-glucose + diphosphate  (cytosol)
   Genes: (UTI89_C1432) or (UTI89_C2314)

4. phosphoglucomutase
   α-D-glucopyranose 1-phosphate <=> D-glucopyranose 6-phosphate  (cytosol)
   Genes: UTI89_C0693

Subsystem: sucrose degradation II (sucrose synthase)